One subsystem of AGORA2 Streptococcus agalactiae GB00092, a genome-scale metabolic model of Streptococcus agalactiae GB00092, version 2.01: 5 reactions and 10 genes.

1. Aminobutyraldehyde Dehydrogenase, EC 1.2.1.-, 1.2.1.19, 1.2.1.3
   4-Aminobutanal + H2O + NAD+ => 4-Aminobutanoate + 2 H+ + NADH  (cytosol)
   Genes: SAG0309_RS113205 or WP_000542446.1
   Rhea 19108; KEGG R02549; MetaNetX MNXR95191

2. beta-Alanyl-CoA cmmonia-lyase
   beta-Alanyl-CoA <=> H+ + Ammonium + acryloyl-CoA(4-)  (cytosol)
   Genes: WP_000164582.1 or SAG0309_RS112150

3. beta-Alanyl-N(pai)-methyl-L-histidine hydrolase
   Anserine + H2O <=> 3-Methylhistidine + beta-alanine  (cytosol)
   Genes: SAG0309_RS116340

4. N-(D-1-carboxyethyl)-beta-alanine:NAD+ oxidoreductase(beta-alanine-forming)
   beta-Alanopine + H2O + NAD+ <=> beta-alanine + H+ + NADH + Pyruvate  (cytosol)
   Genes: QOR44_RS06445 [WP_000166043.1] or WP_000358398.1 or SAG0309_RS117905

5. N-Acetyl-beta-alanine amidohydrolase
   H2O + N-Acetyl-beta-alanine <=> Acetate + beta-alanine  (cytosol)
   Genes: nagA [WP_000170470.1] or SAG0309_RS120075

Genes: SAG0309_RS113205, WP_000542446.1, WP_000164582.1, SAG0309_RS112150, SAG0309_RS116340, QOR44_RS06445, WP_000358398.1, SAG0309_RS117905, nagA, SAG0309_RS120075

Subsystem: Beta-alanine metabolism